Pathway: RNA degradation - Clostridium beijerinckii ATCC 35702
KEGG pathway cbz03018
Organism: Clostridium beijerinckii ATCC 35702 (Prokaryotes > Bacteria > Clostridia > Clostridium)
Projected from a reference pathway through KEGG orthologs, so not all of it need apply to this organism.
Class: Genetic Information Processing > Folding, sorting and degradation

The correct processing, quality control and turnover of cellular RNA molecules are critical to many aspects in the expression of genetic information. In eukaryotes, two major pathways of mRNA decay exist and both pathways are initiated by poly(A) shortening of the mRNA. In the 5' to 3' pathway, this is followed by decapping which then permits the 5' to 3' exonucleolytic degradation of transcripts. In the 3' to 5' pathway, the exosome, a large multisubunit complex, plays a key role. The exosome exists in archaeal cells, too. In bacteria, endoribonuclease E, a key enzyme involved in RNA decay and processing, organizes a protein complex called degradosome. RNase E or R interacts with the phosphate-dependent exoribonuclease polynucleotide phosphorylase, DEAD-box helicases, and additional factors in the RNA-degrading complex.

## Genes
- eno (Cbs_0602): phosphopyruvate hydratase [K01689; EC 4.2.1.11]
- Cbs_1208: polynucleotide phosphorylase/polyadenylase [K00962; EC 2.7.7.8]
- Cbs_0633: ribonuclease R [K12573; EC 3.1.13.1]
- Cbs_1747: DEAD/DEAH box helicase domain-containing protein [K05592; EC 5.6.2.7]
- Cbs_1822: DEAD/DEAH box helicase domain-containing protein [K05592; EC 5.6.2.7]
- Cbs_2779: DEAD/DEAH box helicase domain-containing protein [K05592; EC 5.6.2.7]
- Cbs_2925: DEAD/DEAH box helicase domain-containing protein [K05592; EC 5.6.2.7]
- Cbs_5029: DEAD/DEAH box helicase domain-containing protein [K05592; EC 5.6.2.7]
- Cbs_1824: ATP-dependent DNA helicase RecQ [K03654; EC 5.6.2.4]
- Cbs_4475: ATP-dependent DNA helicase RecQ [K03654; EC 5.6.2.4]
- rho (Cbs_0399): transcription termination factor Rho [K03628]
- Cbs_1217: phosphodiesterase [K18682; EC 3.1.-.-]
- Cbs_1109: beta-lactamase domain-containing protein [K12574; EC 3.1.-.-]
- Cbs_2259: beta-lactamase domain-containing protein [K12574; EC 3.1.-.-]
- Cbs_4133: beta-lactamase domain-containing protein [K12574; EC 3.1.-.-]
- Cbs_4852: 6-phosphofructokinase [K00850; EC 2.7.1.11]
- dnaK (Cbs_0830): molecular chaperone DnaK [K04043]
- groEL (Cbs_0329): chaperonin GroEL [K04077; EC 5.6.1.7]
- Cbs_2563: RNA chaperone Hfq [K03666]
- Cbs_2419: polyphosphate kinase [K00937; EC 2.7.4.1]
